One subsystem of Escherichia coli str. K-12 substr. MG1655 (brsynth/rpExtractSink), a genome-scale metabolic model of Escherichia coli K-12: 3 reactions and 5 genes.
The model file names no subsystems; reactions are grouped by the subsystem or pathway that their identifiers have in BiGG, VMH, KEGG or MetaCyc, so a group may be only a fragment of its pathway.

reaction | equation | compartment | EC | gene rule | PMID
R1080E900 | 4-aminobutanoate [periplasmic space] <-> 4-aminobutanoate [extracellular region] | several | - | OMPC_ECOLI or OMPF_ECOLI or OMPN_ECOLI or PHOE_ECOLI | -
R224F566B | L-aspartate [periplasmic space] <-> L-aspartate [extracellular region] | several | - | OMPC_ECOLI or OMPF_ECOLI or OMPN_ECOLI or PHOE_ECOLI | -
RB5C3620F | H(+) [periplasmic space] + 2-oxoglutarate [periplasmic space] <-> H(+) [cytoplasm] + 2-oxoglutarate [cytoplasm] | several | - | KGTP_ECOLI | -

Subsystem: Transport, Nuclear